SRR9275458.asm1 (Gibbons-Lab/2021_microbiome_course_data): Glutamate metabolism
Organism: an organism or community that the file does not name
8 reactions and 15 genes.
The model file names no subsystems; reactions are grouped by the subsystem or pathway that their identifiers have in BiGG, VMH, KEGG or MetaCyc, so a group may be only a fragment of its pathway.

1. UDP N acetylglucosamine diphosphorylase (UDPACGLP), EC 2.7.7.23
   N-Acetyl-D-glucosamine 1-phosphate + H+ + UTP <-> Diphosphate + UDP-N-acetyl-D-galactosamine  (cytosol)
   Genes: k141_27_3

2. Glutamine synthetase (GLNS), EC 6.3.1.2
   ATP + L-Glutamate + Ammonium -> ADP + L-Glutamine + H+ + Phosphate  (cytosol)
   Genes: k141_13_112 or k141_25_221

3. Glutaminase (GLUN), EC 1.4.1.13, 1.4.7.1, 3.5.1.2, 3.5.1.38, 4.3.3.6, 6.3.4.2, 6.3.5.2, 6.3.5.4, 6.3.5.5
   L-Glutamine + H2O -> L-Glutamate + Ammonium  (cytosol)
   Genes: k141_15_139 or k141_15_140 or k141_25_167 or k141_26_131 or k141_26_64 or (k141_2_25 and k141_2_26)

4. Glutamate Decarboxylase (GLUDC), EC 4.1.1.15
   L-Glutamate + H+ -> 4-Aminobutanoate + CO2  (cytosol)
   Genes: k141_8_27

5. Glutamate dehydrogenase  NAD (GLUDxi), EC 1.4.1.2, 1.4.1.3, 1.4.1.4
   L-Glutamate + H2O + NAD+ <-> 2-Oxoglutarate + H+ + NADH + Ammonium  (cytosol)
   Genes: k141_23_28

6. Glutamate dehydrogenase (NADP) (GLUDy), EC 1.4.1.13, 1.4.1.3, 1.4.1.4
   L-Glutamate + H2O + NADP+ <-> 2-Oxoglutarate + H+ + NADPH + Ammonium  (cytosol)
   Genes: k141_23_28 or (k141_23_66 and k141_26_65)

7. Glutamate synthase  NADH2 (GLUSx), EC 1.4.1.14
   2-Oxoglutarate + L-Glutamine + H+ + NADH -> 2 L-Glutamate + NAD+  (cytosol)
   Genes: k141_26_64 or k141_26_65 or k141_27_45 or (k141_26_64 and k141_26_65)

8. Glutamate synthase (NADPH) (GLUSy), EC 1.4.1.13
   2-Oxoglutarate + L-Glutamine + H+ + NADPH -> 2 L-Glutamate + NADP+  (cytosol)
   Genes: k141_26_64 or k141_26_65 or k141_27_45 or (k141_23_66 and k141_26_65) or (k141_26_64 and k141_26_65)

Genes: k141_13_112, k141_25_221, k141_8_27, k141_23_28, k141_23_66, k141_26_65, k141_15_139, k141_15_140, k141_25_167, k141_26_131, k141_26_64, k141_2_25, k141_2_26, k141_27_45, k141_27_3